One subsystem of L_lactis_310 (DriesClose/Validation-PaRMMoSaHN), a genome-scale metabolic model of an organism or community that the file does not name: 14 reactions and 1 gene.

reaction | equation | compartment | EC | gene rule | PMID
glycosyl hydrolase family 35 protein | H2O + Lactose-6-phosphate -> Phosphate + LACT | cytosol | 3.2.1.23 | MAHDIM_11415 | -
Lactose galactohydrolase | H2O + LACT -> D-Glucose + Galactose | cytosol | 3.2.1.23 | MAHDIM_11415 | -
Lactose galactohydrolase | H2O + LACT -> Galactose + ALPHA-D-GLUCOSE | cytosol | 3.2.1.23 | MAHDIM_11415 | -
beta-D-Galactosyl-1,4-beta-D-glucosylceramide galactohydrolase | H2O + LacCer -> beta D-Galactose + Glucocerebroside | cytosol | 3.2.1.23 | MAHDIM_11415 | -
3-Ketolactose galactohydrolase | H2O + 3-Ketolactose -> beta-D-Glucose + 3-Keto-beta-D-galactose | cytosol | 3.2.1.23 | MAHDIM_11415 | -
Gal-beta1->3GalNAc-beta1->4Gal-beta1->4Glc-beta1->1'Cer galactohydrolase | H2O + GA1 -> Galactose + GA2 | cytosol | 3.2.1.23 | MAHDIM_11415 | -
glycosyl hydrolase family 35 protein | H2O + GM1 <-> Galactose + GM2 | cytosol | 3.2.1.23 | MAHDIM_11415 | -
beta-D-Galactosyl-1,4-beta-D-glucosylceramide galactohydrolase | H2O + LacCer -> Galactose + Glucocerebroside | cytosol | 3.2.1.23 | MAHDIM_11415 | -
D-Galactosyl-N-acetyl-D-galactosaminyl-(N-acetylneuraminyl)-D- galactosyl-D-glucosylceramide galactohydrolase | H2O + GM1 -> Galactose + GM2 | cytosol | 3.2.1.23 | MAHDIM_11415 | -
R06099 | H2O + LacCer -> Glucocerebroside + alpha-D-Galactose | cytosol | 3.2.1.23 | MAHDIM_11415 | -
D-Galactosyl-N-acetyl-D-galactosaminyl-(N-acetylneuraminyl)-D- galactosyl-D-glucosylceramide galactohydrolase | H2O + GM1 -> beta D-Galactose + GM2 | cytosol | 3.2.1.23 | MAHDIM_11415 | -
D-Galactosyl-N-acetyl-D-galactosaminyl-(N-acetylneuraminyl)-D- galactosyl-D-glucosylceramide galactohydrolase | H2O + GM1 -> GM2 + alpha-D-Galactose | cytosol | 3.2.1.23 | MAHDIM_11415 | -
Gal-beta1->3GalNAc-beta1->4Gal-beta1->4Glc-beta1->1'Cer galactohydrolase | H2O + GA1 -> beta D-Galactose + GA2 | cytosol | 3.2.1.23 | MAHDIM_11415 | -
Gal-beta1->3GalNAc-beta1->4Gal-beta1->4Glc-beta1->1'Cer galactohydrolase | H2O + GA1 -> GA2 + alpha-D-Galactose | cytosol | 3.2.1.23 | MAHDIM_11415 | -

Subsystem: MUC-GLYCAN DEG